Path2Models BMID000000142001: Arginine and proline metabolism
Organism: Vulcanisaeta moutnovskia (strain 768-28)
37 reactions and 54 genes.
The model assigns no subsystems; reactions are grouped by the KEGG pathway of their KEGG reaction, so a group may be only a fragment of its pathway. Arrows are two-way because the pipeline did not curate directions.

- L-argininium(1+) + fumarate(2-) <-> (N(omega)-L-arginino)succinate(1-) in the intracellular. 2-(Nomega-L-arginino)succinate arginine-lyase (fumarate-forming) (EC 4.3.2.1), encoded by VMUT_RS07970 [VMUT_1544] or MetaCyc_GHEG_1576_MONOMER.
- H(+) + diphosphate(3-) + AMP + (N(omega)-L-arginino)succinate(1-) <-> L-citrulline zwitterion + ATP + L-aspartate(1-) in the intracellular. L-Citrulline:L-aspartate ligase (AMP-forming) (EC 6.3.4.5), encoded by VMUT_RS07985 [VMUT_1547] or MetaCyc_GHEG_1579_MONOMER.
- H(+) + L-citrulline zwitterion + phosphate <-> L-ornithinium(1+) + carbamoyl phosphate(2-) in the intracellular. Carbamoyl-phosphate:L-ornithine carbamoyltransferase (EC 2.1.3.3), encoded by argF [VMUT_0428] or MetaCyc_GHEG_440_MONOMER.
- L-ornithinium(1+) <-> L-proline + NH4(+) in the intracellular. L-ornithine ammonia-lyase (cyclizing; L-proline-forming) (EC 4.3.1.12), encoded by VMUT_RS01095 [VMUT_0209] or VMUT_RS09860 [VMUT_1911] or MetaCyc_GHEG_213_MONOMER or MetaCyc_GHEG_1949_MONOMER.
- 2 H(+) + carbamoyl phosphate(2-) + ADP <-> CO(2) + NH4(+) + ATP in the intracellular. ATP:carbamate phosphotransferase (EC 2.7.2.2), encoded by VMUT_RS08270 [VMUT_1603] or MetaCyc_GHEG_1636_MONOMER.
- H(+) + S-adenosyl-L-methionine <-> CO(2) + S-adenosylmethioninaminium in the intracellular. S-adenosyl-L-methionine carboxy-lyase [(5-deoxy-5-adenosyl)(3-aminopropyl)methylsulfonium-forming] (EC 4.1.1.50), encoded by speD [VMUT_0292] or speD [VMUT_1867] or MetaCyc_GHEG_299_MONOMER or MetaCyc_GHEG_1904_MONOMER.
- H(+) + spermidine(3+) + 5'-S-methyl-5'-thioadenosine <-> putrescine + S-adenosylmethioninaminium in the intracellular. S-adenosylmethioninamine:putrescine 3-aminopropyltransferase (EC 2.5.1.16), encoded by speE [VMUT_1169] or MetaCyc_GHEG_1196_MONOMER.
- H(+) + 5'-S-methyl-5'-thioadenosine + spermine(4+) <-> spermidine(3+) + S-adenosylmethioninaminium in the intracellular. S-adenosylmethioninamine:spermidine 3-aminopropyltransferase (EC 2.5.1.16, 2.5.1.22), encoded by speE [VMUT_1169].
- H2O + agmatinium(2+) <-> urea + putrescine in the intracellular. Agmatine amidinohydrolase (EC 3.5.3.11), encoded by VMUT_RS01820 [VMUT_0345] or VMUT_RS04055 [VMUT_0785] or speB [VMUT_1171] or MetaCyc_GHEG_354_MONOMER or MetaCyc_GHEG_802_MONOMER or MetaCyc_GHEG_1198_MONOMER.
- H2O + L-argininium(1+) <-> L-ornithinium(1+) + urea in the intracellular. L-Arginine amidinohydrolase (EC 3.5.3.1), encoded by MetaCyc_GHEG_354_MONOMER or MetaCyc_GHEG_802_MONOMER.
- H2O + N(2)-acetyl-L-ornithine zwitterion <-> L-ornithinium(1+) + acetate in the intracellular. N2-Acetyl-L-ornithine amidohydrolase (EC 3.5.1.14, 3.5.1.16), encoded by MetaCyc_GHEG_458_MONOMER or MetaCyc_GHEG_1237_MONOMER or MetaCyc_GHEG_1363_MONOMER.
- H2O + N-acetyl-L-citrullinate <-> L-citrulline zwitterion + acetate in the intracellular. N-acetyl-L-citrulline amidohydrolase (EC 3.5.1.16, 3.5.1.-), encoded by MetaCyc_GHEG_458_MONOMER or MetaCyc_GHEG_1237_MONOMER or MetaCyc_GHEG_1363_MONOMER.
- 3 H(+) + carbamoyl phosphate(2-) + 2 ADP + phosphate <-> CO(2) + NH4(+) + H2O + 2 ATP in the intracellular. Carbon-dioxide:ammonia ligase (ADP-forming,carbamate-phosphorylating) (EC 6.3.4.16), encoded by VMUT_RS08270 [VMUT_1603] or MetaCyc_GHEG_1574_MONOMER or MetaCyc_GHEG_1575_MONOMER.
- H2O + NAD(+) + L-glutamate <-> H(+) + NADH(2-) + NH4(+) + 2-oxoglutarate in the intracellular. L-glutamate:NAD+ oxidoreductase (deaminating) (EC 1.4.1.2, 1.4.1.3, 1.4.1.4), encoded by VMUT_RS01480 [VMUT_0279] or VMUT_RS00025 [VMUT_0004] or VMUT_RS00905 [VMUT_0173] or VMUT_RS04020 [VMUT_0778] or VMUT_RS07955 [VMUT_1541].
- H2O + NADP(+) + L-glutamate <-> H(+) + NH4(+) + 2-oxoglutarate + NADPH in the intracellular. L-Glutamate:NADP+ oxidoreductase (deaminating) (EC 1.4.1.13, 1.4.1.2, 1.4.1.3, 1.4.1.4), encoded by VMUT_RS01480 [VMUT_0279] or VMUT_RS00025 [VMUT_0004] or VMUT_RS00905 [VMUT_0173] or VMUT_RS04020 [VMUT_0778] or VMUT_RS07955 [VMUT_1541].
- 2-oxoglutarate + 4-hydroxy-L-glutamate(1-) <-> L-glutamate + D-4-hydroxy-2-oxoglutarate in the intracellular. L-erythro-4-hydroxyglutamate:2-oxoglutarate aminotransferase (EC 2.6.1.1, 2.6.1.23), encoded by VMUT_RS00025 [VMUT_0004] or VMUT_RS04020 [VMUT_0778] or VMUT_RS07955 [VMUT_1541].
- 4-hydroxy-L-glutamate(1-) + oxaloacetate <-> D-4-hydroxy-2-oxoglutarate + D-aspartate(1-) in the intracellular. D-Aspartate:2-oxoglutarate aminotransferase (EC 2.6.1.21), encoded by VMUT_RS00025 [VMUT_0004] or VMUT_RS04020 [VMUT_0778] or VMUT_RS07955 [VMUT_1541].
- H(+) + L-glutamine zwitterion + ADP + phosphate <-> NH4(+) + ATP + L-glutamate in the intracellular. L-Glutamate:ammonia ligase (ADP-forming) (EC 6.3.1.2), encoded by VMUT_RS08100 [VMUT_1570] or MetaCyc_GHEG_1602_MONOMER.
- H2O + L-glutamine zwitterion <-> NH4(+) + L-glutamate in the intracellular. L-Glutamine amidohydrolase (EC 1.4.1.13, 1.4.7.1, 3.5.1.2, 3.5.1.38, 4.3.3.6, 6.3.5.4, 6.3.5.5), encoded by VMUT_RS08100 [VMUT_1570] or MetaCyc_GHEG_1308_MONOMER or MetaCyc_GHEG_1574_MONOMER or MetaCyc_GHEG_1575_MONOMER.
- ATP + L-glutamate <-> L-gamma-glutamyl phosphate(2-) + ADP in the intracellular. ATP:L-glutamate 5-phosphotransferase (EC 2.7.2.11), encoded by MetaCyc_GHEG_217_MONOMER or MetaCyc_GHEG_1636_MONOMER.
- H(+) + CoA + N-acetyl-L-glutamate(2-) <-> acetyl-CoA(4-) + L-glutamate in the intracellular. acetyl-CoA:L-glutamate N-acetyltransferase (EC 2.1.4.1, 2.3.1.1), encoded by MetaCyc_GHEG_1572_MONOMER.
- 2-oxoglutarate + N(2)-acetyl-L-ornithine zwitterion <-> 2-acetamido-5-oxopentanoate + L-glutamate in the intracellular. N2-Acetyl-L-ornithine:2-oxoglutarate aminotransferase (EC 2.6.1.11), encoded by MetaCyc_GHEG_2181_MONOMER.
- H(+) + N-acetyl-L-gamma-glutamyl phosphate(3-) + NADPH <-> 2-acetamido-5-oxopentanoate + NADP(+) + phosphate in the intracellular. N-acetyl-L-glutamate-5-semialdehyde:NADP+ 5-oxidoreductase (phosphrylating) (EC 1.2.1.38), encoded by argC [VMUT_1533] or MetaCyc_GHEG_1565_MONOMER.
- 2 H(+) + (S)-1-pyrroline-5-carboxylate + NADPH <-> L-proline + NADP(+) in the intracellular. L-Proline:NADP+ 5-oxidoreductase (EC 1.5.1.2), encoded by proC [VMUT_1881] or MetaCyc_GHEG_1919_MONOMER.
- H(+) + H(+) + NADPH + 1-pyrroline-3-hydroxy-5-carboxylate <-> NADP(+) + trans-4-hydroxy-L-proline zwitterion in the intracellular. trans-4-Hydroxy-L-proline:NADP+ 5-oxidoreductase (EC 1.5.1.12, 1.5.1.2), encoded by proC [VMUT_1881].
- H(+) + H(+) + NADH(2-) + 1-pyrroline-3-hydroxy-5-carboxylate <-> NAD(+) + trans-4-hydroxy-L-proline zwitterion in the intracellular. trans-4-Hydroxy-L-proline:NAD+ 5-oxidoreductase (EC 1.5.1.12, 1.5.1.2), encoded by proC [VMUT_1881].
- H(+) + FADH2 + 1-pyrroline-3-hydroxy-5-carboxylate <-> trans-4-hydroxy-L-proline zwitterion + FAD in the intracellular. trans-4-Hydroxy-L-proline:(acceptor) oxidoreductase (EC 1.5.-.-, 1.5.1.12, 1.5.99.8), encoded by proC [VMUT_1881].
- H(+) + H(+) + NADH(2-) + (S)-1-pyrroline-5-carboxylate <-> L-proline + NAD(+) in the intracellular. L-Proline:NAD+ 5-oxidoreductase (EC 1.5.1.2, 1.5.99.8), encoded by proC [VMUT_1881].
- H2O + 4-ammoniobutanal + NAD(+) <-> 2 H(+) + NADH(2-) + 4-aminobutanoate in the intracellular. 4-aminobutanal:NAD+ 1-oxidoreductase (EC 1.2.1.-, 1.2.1.19, 1.2.1.3), encoded by VMUT_RS06415 [VMUT_1240].
- H2O + 4-ammoniobutanal + NADP(+) <-> 2 H(+) + 4-aminobutanoate + NADPH in the intracellular. 4-Aminobutyraldehyde:NAD+ oxidoreductase (EC 1.2.1.3), encoded by VMUT_RS06415 [VMUT_1240].
- 2 H(+) + NADH(2-) + 4-acetamidobutanoate <-> 4-acetamidobutanal + H2O + NAD(+) in the intracellular. N4-Acetylaminobutanal:NAD+ oxidoreductase (EC 1.2.1.3), encoded by VMUT_RS06415 [VMUT_1240] or MetaCyc_GHEG_1194_MONOMER or MetaCyc_GHEG_1267_MONOMER or MetaCyc_GHEG_2351_MONOMER.
- 2 H(+) + NADH(2-) + N-(3-carboxylatopropanoyl)-L-glutamate(3-) <-> N-succinyl-L-glutamic 5-semialdehyde(2-) + H2O + NAD(+) in the intracellular. N-succinyl-L-glutamate 5-semialdehyde:NAD+ oxidoreductase (EC 1.2.1.71), encoded by MetaCyc_GHEG_1194_MONOMER or MetaCyc_GHEG_1267_MONOMER or MetaCyc_GHEG_2351_MONOMER.
- H(+) + AH2 + (S)-1-pyrroline-5-carboxylate <-> L-proline + an oxidized electron acceptor in the intracellular. L-proline:(acceptor) oxidoreductase (EC 1.5.99.8), encoded by proC [VMUT_1881].
- ATP + N-acetyl-L-glutamate(2-) <-> N-acetyl-L-gamma-glutamyl phosphate(3-) + ADP in the intracellular. ATP:N-acetyl-L-glutamate 5-phosphotransferase (EC 2.7.2.8), encoded by VMUT_RS07950 [VMUT_1540] or MetaCyc_GHEG_1572_MONOMER.
- 2 H(+) + N-carbamoylsarcosinate + ADP + phosphate <-> N-methylhydantoin + 2 H2O + ATP in the intracellular. N-Methylimidazolidine-2,4-dione amidohydrolase (ATP-hydrolysing) (EC 3.5.2.14), encoded by VMUT_RS06365 [VMUT_1230] or VMUT_RS10475 [VMUT_2025].
- creatinine + H2O <-> creatine zwitterion in the intracellular. Creatinine amidohydrolase (EC 3.5.2.10), encoded by VMUT_RS06535 [VMUT_1262] or VMUT_RS10390 [VMUT_2008] or MetaCyc_GHEG_1290_MONOMER or MetaCyc_GHEG_2047_MONOMER.
- H(+) + H2O + (S)-1-pyrroline-5-carboxylate <-> L-glutamic 5-semialdehyde zwitterion in the intracellular. R03314, no gene assigned.

Genes: VMUT_RS08270, MetaCyc_GHEG_1636_MONOMER, VMUT_RS07985, MetaCyc_GHEG_1579_MONOMER, VMUT_RS07970, MetaCyc_GHEG_1576_MONOMER, VMUT_RS01480, VMUT_RS00025, VMUT_RS00905, VMUT_RS04020, VMUT_RS07955, VMUT_RS08100, MetaCyc_GHEG_1602_MONOMER, speE, MetaCyc_GHEG_1196_MONOMER, speD, MetaCyc_GHEG_299_MONOMER, MetaCyc_GHEG_1904_MONOMER, argF, MetaCyc_GHEG_440_MONOMER, VMUT_RS07950, MetaCyc_GHEG_1572_MONOMER, argC, MetaCyc_GHEG_1565_MONOMER, proC, MetaCyc_GHEG_1919_MONOMER, VMUT_RS06365, VMUT_RS10475, VMUT_RS01820, VMUT_RS04055, speB, MetaCyc_GHEG_354_MONOMER, MetaCyc_GHEG_802_MONOMER, MetaCyc_GHEG_1198_MONOMER, VMUT_RS06415, MetaCyc_GHEG_1194_MONOMER, MetaCyc_GHEG_1267_MONOMER, MetaCyc_GHEG_2351_MONOMER, VMUT_RS01095, VMUT_RS09860, MetaCyc_GHEG_213_MONOMER, MetaCyc_GHEG_1949_MONOMER, VMUT_RS06535, VMUT_RS10390, MetaCyc_GHEG_1290_MONOMER, MetaCyc_GHEG_2047_MONOMER, MetaCyc_GHEG_1308_MONOMER, MetaCyc_GHEG_1574_MONOMER, MetaCyc_GHEG_1575_MONOMER, MetaCyc_GHEG_217_MONOMER, MetaCyc_GHEG_2181_MONOMER, MetaCyc_GHEG_458_MONOMER, MetaCyc_GHEG_1237_MONOMER, MetaCyc_GHEG_1363_MONOMER